formaldehyde assimilation II (assimilatory RuMP Cycle) in an organism or community that the file does not name
Subsystem of Rectum.out.p_ctg.gfa.seq.fa.len.linear.fa.bin.313 (ParkinsonLab/ChickenGIT_modeling), a genome-scale metabolic model of an organism or community that the file does not name. It holds 20 reactions and 2 genes.

1. ATP:D-fructose-6-phosphate 1-phosphotransferase (rxn00545_c0), EC 2.7.1.11
   ATP + D-fructose-6-phosphate => ADP + H+ + D-fructose-1,6-bisphosphate  (cytosol)
   Genes: Rectum_out_p_ctg_gfa_seq_fa_len_linear_f_1702239_1701283

2. D-fructose-1,6-bisphosphate D-glyceraldehyde-3-phosphate-lyase (glycerone-phosphate-forming) (rxn00786_c0), EC 4.1.2.13, 4.1.2.7
   D-fructose-1,6-bisphosphate <=> Glycerone-phosphate + Glyceraldehyde3-phosphate  (cytosol)
   Genes: Rectum_out_p_ctg_gfa_seq_fa_len_linear_f_308774_307911

3. Sedoheptulose 1,7-bisphosphate D-glyceraldehyde-3-phosphate-lyase (rxn01334_c0), EC 4.1.2.13, 4.1.2.7
   Sedoheptulose 1,7-bisphosphate <=> Glycerone-phosphate + D-Erythrose4-phosphate  (cytosol)
   Genes: Rectum_out_p_ctg_gfa_seq_fa_len_linear_f_308774_307911

4. D-Fructose 1-phosphate D-glyceraldehyde-3-phosphate-lyase (rxn01870_c0), EC 4.1.2.13, 4.1.2.7
   D-fructose-1-phosphate <=> Glycerone-phosphate + D-Glyceraldehyde  (cytosol)
   Genes: Rectum_out_p_ctg_gfa_seq_fa_len_linear_f_308774_307911

5. beta-D-fructose-1,6-bisphosphate D-glyceraldehyde-3-phosphate-lyase (glycerone-phosphate-forming) (rxn15116_c0), EC 4.1.2.13, 4.1.2.7
   1,6-di-O-phosphonato-beta-D-fructofuranose <=> Glycerone-phosphate + Glyceraldehyde3-phosphate  (cytosol)
   Genes: Rectum_out_p_ctg_gfa_seq_fa_len_linear_f_308774_307911

6. CTP:D-fructose-6-phosphate 1-phosphotransferase (rxn00554_c0), EC 2.7.1.11
   CTP + D-fructose-6-phosphate => H+ + CDP + D-fructose-1,6-bisphosphate  (cytosol)
   Genes: Rectum_out_p_ctg_gfa_seq_fa_len_linear_f_1702239_1701283

7. UTP:D-fructose-6-phosphate 1-phosphotransferase (rxn00556_c0), EC 2.7.1.11
   UTP + D-fructose-6-phosphate => H+ + UDP + D-fructose-1,6-bisphosphate  (cytosol)
   Genes: Rectum_out_p_ctg_gfa_seq_fa_len_linear_f_1702239_1701283

8. ITP:D-fructose-6-phosphate 1-phosphotransferase (rxn00557_c0), EC 2.7.1.11
   ITP + D-fructose-6-phosphate => H+ + IDP + D-fructose-1,6-bisphosphate  (cytosol)
   Genes: Rectum_out_p_ctg_gfa_seq_fa_len_linear_f_1702239_1701283

9. ATP:Sedoheptulose 7-phosphate 1-phosphotransferase (rxn01343_c0), EC 2.7.1.11
   ATP + Sedoheptulose7-phosphate => ADP + H+ + Sedoheptulose 1,7-bisphosphate  (cytosol)
   Genes: Rectum_out_p_ctg_gfa_seq_fa_len_linear_f_1702239_1701283

10. CTP:Sedoheptulose 7-phosphate 1-phosphotransferase (rxn01346_c0), EC 2.7.1.11
   CTP + Sedoheptulose7-phosphate => H+ + CDP + Sedoheptulose 1,7-bisphosphate  (cytosol)
   Genes: Rectum_out_p_ctg_gfa_seq_fa_len_linear_f_1702239_1701283

11. UTP:Sedoheptulose 7-phosphate 1-phosphotransferase (rxn01347_c0), EC 2.7.1.11
   UTP + Sedoheptulose7-phosphate => H+ + UDP + Sedoheptulose 1,7-bisphosphate  (cytosol)
   Genes: Rectum_out_p_ctg_gfa_seq_fa_len_linear_f_1702239_1701283

12. ITP:Sedoheptulose 7-phosphate 1-phosphotransferase (rxn01348_c0), EC 2.7.1.11
   ITP + Sedoheptulose7-phosphate => H+ + IDP + Sedoheptulose 1,7-bisphosphate  (cytosol)
   Genes: Rectum_out_p_ctg_gfa_seq_fa_len_linear_f_1702239_1701283

13. ATP:D-tagatose-6-phosphate 1-phosphotransferase (rxn02314_c0), EC 2.7.1.11
   ATP + D-Tagatose 6-phosphate => ADP + H+ + D-Tagatose 1,6-biphosphate  (cytosol)
   Genes: Rectum_out_p_ctg_gfa_seq_fa_len_linear_f_1702239_1701283

14. CTP:D-Tagatose 6-phosphate 1-phosphotransferase (rxn02315_c0), EC 2.7.1.11
   CTP + D-Tagatose 6-phosphate => H+ + CDP + D-Tagatose 1,6-biphosphate  (cytosol)
   Genes: Rectum_out_p_ctg_gfa_seq_fa_len_linear_f_1702239_1701283

15. UTP:D-Tagatose 6-phosphate 1-phosphotransferase (rxn02316_c0), EC 2.7.1.11
   UTP + D-Tagatose 6-phosphate => H+ + UDP + D-Tagatose 1,6-biphosphate  (cytosol)
   Genes: Rectum_out_p_ctg_gfa_seq_fa_len_linear_f_1702239_1701283

16. ITP:D-Tagatose 6-phosphate 1-phosphotransferase (rxn02317_c0), EC 2.7.1.11
   ITP + D-Tagatose 6-phosphate => H+ + IDP + D-Tagatose 1,6-biphosphate  (cytosol)
   Genes: Rectum_out_p_ctg_gfa_seq_fa_len_linear_f_1702239_1701283

17. CTP:D-fructose-6-phosphate 1-phosphotransferase (rxn15063_c0), EC 2.7.1.11
   CTP + 6-O-phosphonato-beta-D-fructofuranose => H+ + CDP + 1,6-di-O-phosphonato-beta-D-fructofuranose  (cytosol)
   Genes: Rectum_out_p_ctg_gfa_seq_fa_len_linear_f_1702239_1701283

18. UTP:D-fructose-6-phosphate 1-phosphotransferase (rxn15065_c0), EC 2.7.1.11
   UTP + 6-O-phosphonato-beta-D-fructofuranose => H+ + UDP + 1,6-di-O-phosphonato-beta-D-fructofuranose  (cytosol)
   Genes: Rectum_out_p_ctg_gfa_seq_fa_len_linear_f_1702239_1701283

19. ITP:D-fructose-6-phosphate 1-phosphotransferase (rxn15066_c0), EC 2.7.1.11
   ITP + 6-O-phosphonato-beta-D-fructofuranose => H+ + IDP + 1,6-di-O-phosphonato-beta-D-fructofuranose  (cytosol)
   Genes: Rectum_out_p_ctg_gfa_seq_fa_len_linear_f_1702239_1701283

20. ATP:D-fructose-6-phosphate 1-phosphotransferase (rxn15493_c0), EC 2.7.1.11
   ATP + 6-O-phosphonato-beta-D-fructofuranose => ADP + H+ + 1,6-di-O-phosphonato-beta-D-fructofuranose  (cytosol)
   Genes: Rectum_out_p_ctg_gfa_seq_fa_len_linear_f_1702239_1701283